Fermentations: Lactate in Shewanella sediminis
Subsystem of Shewanella_sediminis_HAW-EB3_SEED_model (yw595/SEED), a genome-scale metabolic model of Shewanella sediminis. It holds 3 reactions and 2 genes.

1. D-Xylulose 5-phosphate D-glyceraldehyde-3-phosphate-lyase (rxn01187), EC 4.1.2.9
   Phosphate + H+ + D-Xylulose5-phosphate => H2O + Glyceraldehyde3-phosphate + Acetylphosphate  (cytosol)
   Genes: peg.1254

2. D-Fructose-6-phosphate D-erythrose-4-phosphate-lyase (rxn00548), EC 4.1.2.9
   Phosphate + H+ + D-fructose-6-phosphate <=> H2O + Acetylphosphate + D-Erythrose4-phosphate  (cytosol)
   Genes: peg.1254

3. (R)-Lactate:NAD+ oxidoreductase (rxn00500), EC 1.1.1.28
   NAD + D-Lactate <=> NADH + Pyruvate + H+  (cytosol)
   Genes: peg.868

Genes: peg.1254, peg.868